Lactobacillus crispatus DSM 20584 = JCM 1185 (Tjmoutinho/Lactobacillus): Glyoxylate and dicarboxylate metabolism
Organism: Lactobacillus crispatus DSM 20584 = JCM 1185 = ATCC 33820
4 reactions and 3 genes.
The model file names no subsystems; reactions are grouped by the subsystem or pathway that their identifiers have in BiGG, VMH, KEGG or MetaCyc, so a group may be only a fragment of its pathway.

reaction | equation | compartment | EC | gene rule | PMID
rxn00324_c: Glycolate:NADP+ oxidoreductase | NADP + Glycolate <=> NADPH + Glyoxalate + H+ | cytosol | 1.1.1.26, 1.1.1.79 | 1423736_._4_._peg_._2047 and 1423736_._4_._peg_._2047 | -
rxn00512_c: Glycolate:NAD+ oxidoreductase | NAD + Glycolate <=> NADH + Glyoxalate + H+ | cytosol | 1.1.1.26, 1.1.1.29, 1.1.99.14 | (1423736_._4_._peg_._2047 and 1423736_._4_._peg_._2047) or 1423736_._4_._peg_._2047 | -
rxn00328_c: 4-hydroxy-2-oxoglutarate glyoxylate-lyase (pyruvate-forming) | 4-Hydroxy-2-oxoglutarate <=> Pyruvate + Glyoxalate | cytosol | 4.1.3.16, 4.1.3.42 | (1423736_._4_._peg_._736 and 1423736_._4_._peg_._736) or 1423736_._4_._peg_._736 | -
rxn01014_c: hydroxypyruvate carboxy-lyase (glycolaldehyde-forming) | H+ + Hydroxypyruvate <=> CO2 + Glycolaldehyde | cytosol | 4.1.1.40 | 1423736_._4_._peg_._1267 | -

Genes: 1423736_._4_._peg_._2047, 1423736_._4_._peg_._736, 1423736_._4_._peg_._1267